Methylglyoxal Metabolism in Escherichia coli SE11
Subsystem of Escherichia coli SE11 (cgj-tang/MAMBO_MCMC_run), a genome-scale metabolic model of Escherichia coli SE11. It holds 4 reactions and 4 genes.
The model file names no subsystems; reactions are grouped by the subsystem or pathway that their identifiers have in BiGG, VMH, KEGG or MetaCyc, so a group may be only a fragment of its pathway.

1. Aminoacetone:oxygen oxidoreductase(deaminating)(flavin-containing) (AACTOOR), EC 1.4.3.6
   ammonioacetone + H2O + O2 → Hydrogen peroxide + methylglyoxal + Ammonium  (cytosol)
   Genes: 6666666.59080.peg.1626 [g44]

2. lactoylglutathione lyase (LGTHL), EC 4.4.1.5
   Reduced glutathione + methylglyoxal → (R)-S-lactoylglutathionate(1-)  (cytosol)
   Genes: 6666666.59080.peg.1941 [g688]

3. hydroxyacylglutathione hydrolase (GLYOX), EC 3.1.2.6
   H2O + (R)-S-lactoylglutathionate(1-) → Reduced glutathione + H+ + (R)-lactate  (cytosol)
   Genes: 6666666.59080.peg.337 [g577]

4. methylglyoxal synthase (MGSA), EC 4.2.3.3
   Dihydroxyacetone phosphate → methylglyoxal + phosphate  (cytosol)
   Genes: 6666666.59080.peg.1170 [g742]

Genes: 6666666.59080.peg.1626, 6666666.59080.peg.337, 6666666.59080.peg.1941, 6666666.59080.peg.1170